One subsystem of 291644.0 (lanl/friendlyNets), a genome-scale metabolic model of Bacteroides salyersiae: 15 reactions and 13 genes.
The model file names no subsystems; reactions are grouped by the subsystem or pathway that their identifiers have in BiGG, VMH, KEGG or MetaCyc, so a group may be only a fragment of its pathway.

1. 5-Amino-2-oxopentanoate:2-oxoglutarate aminotransferase, EC 2.6.1.9
   L-histidinol-phosphate + 2-Oxoglutarate <=> imidazole acetol-phosphate + L-Glutamate  (cytosol)
   Genes: WP_005923838.1

2. 5-Formiminotetrahydrofolate:L-glutamate N-formiminotransferase, EC 2.1.2.5
   L-Glutamate + 5-Formiminotetrahydrofolate <=> Tetrahydrofolate + N-Formimino-L-glutamate  (cytosol)
   Genes: WP_005929086.1 or WP_005929086.1

3. 1-(5-phospho-D-ribosyl)-ATP:diphosphate phospho-alpha-D-ribosyl-transferase, EC 2.4.2.17
   ATP + PRPP => Phosphoribosyl-ATP + PPi + H+  (cytosol)
   Genes: WP_021937234.1

4. Phosphoribosyl-ATP pyrophosphohydrolase, EC 3.6.1.31
   H2O + Phosphoribosyl-ATP => PPi + 2 H+ + Phosphoribosyl-AMP  (cytosol)
   Genes: hisIE

5. 1-(5-phospho-D-ribosyl)-AMP 1,6-hydrolase, EC 3.5.4.19
   Phosphoribosyl-AMP + H2O <=> phosphoribosylformiminoaicar-phosphate  (cytosol)
   Genes: hisIE

6. N-(5'-Phospho-D-ribosylformimino)-5-amino-1- (5''-phospho-D-ribosyl)-4-imidazolecarboxamide ketol-isomerase, EC 5.3.1.16
   H+ + phosphoribosylformiminoaicar-phosphate <=> phosphoribulosylformimino-AICAR-phosphate  (cytosol)
   Genes: WP_264380158.1

7. Imidazole-glycerol-3-phosphate synthase, EC 2.4.2.-, 4.1.3.-, 4.3.2.10
   L-Glutamine + phosphoribulosylformimino-AICAR-phosphate => D-erythro-imidazol-glycerol-phosphate + L-Glutamate + 2 H+ + AICAR  (cytosol)
   Genes: hisH or WP_195334536.1

8. D-erythro-1-(Imidazol-4-yl)glycerol 3-phosphate hydro-lyase, EC 4.2.1.19
   D-erythro-imidazol-glycerol-phosphate => H2O + imidazole acetol-phosphate  (cytosol)
   Genes: hisB

9. L-Histidinol-phosphate phosphohydrolase, EC 3.1.3.15
   H2O + L-histidinol-phosphate => L-Histidinol + Phosphate  (cytosol)
   Genes: hisB

10. L-Histidinol:NAD+ oxidoreductase, EC 1.1.1.23
   NAD + L-Histidinol <=> L-Histidinal + NADH + H+  (cytosol)
   Genes: hisD

11. L-Histidinal:NAD+ oxidoreductase, EC 1.1.1.23
   H2O + NAD + L-Histidinal => NADH + 2 H+ + L-Histidine  (cytosol)
   Genes: hisD

12. L-histidine ammonia-lyase (urocanate-forming), EC 4.3.1.3
   L-Histidine => Urocanate + NH3  (cytosol)
   Genes: WP_264380381.1

13. 4,5-Dihydro-4-oxo-5-imidazolepropanoate hydro-lyase, EC 4.2.1.49
   H+ + 4-Imidazolone-5-propanoate <=> H2O + Urocanate  (cytosol)
   Genes: WP_264380382.1

14. L-histidine carboxy-lyase (histamine-forming), EC 4.1.1.22, 4.1.1.28
   H+ + L-Histidine => Histamine + CO2  (cytosol)
   Genes: WP_195334229.1

15. 4-imidazolone-5-propanoate amidohydrolase, EC 3.5.2.7
   4-Imidazolone-5-propanoate + H2O + H+ => N-Formimino-L-glutamate  (cytosol)
   Genes: WP_195333955.1

Genes: WP_005923838.1, WP_264380381.1, WP_021937234.1, hisB, hisD, hisIE, WP_264380158.1, WP_195333955.1, hisH, WP_195334536.1, WP_264380382.1, WP_195334229.1, WP_005929086.1

Subsystem: Histidine metabolism